One subsystem of EMBL GEMs Oscillibacter ruminantium GH1, a genome-scale metabolic model of Oscillibacter ruminantium GH1: 5 reactions and 3 genes.
The model file names no subsystems; reactions are grouped by the subsystem or pathway that their identifiers have in BiGG, VMH, KEGG or MetaCyc, so a group may be only a fragment of its pathway.

- Acetyl-CoA + Decanoyl CoA <-> 3-Oxododecanoyl-CoA + CoA in the cytosol. Acetyl CoA C acyltransferase  decanoyl CoA (EC 2.3.1.16), no gene assigned.
- Acetyl-CoA + Dodecanoyl CoA n C120CoA <-> 3-Oxotetradecanoyl-CoA + CoA in the cytosol. Acetyl CoA C acyltransferase  dodecanoyl CoA, no gene assigned.
- O2 + 2 2-Methylbutanoyl-CoA -> 2 H2O + 2 Trans-2-Methylbut-2-enoyl-CoA in the cytosol. Acyl CoA dehydrogenase  2 methylbutnoyl CoA (EC 1.3.99.2), encoded by WP_040662574.1.
- NAD+ + Decanoyl CoA <-> Trans-Dec-2-enoyl-CoA + H+ + NADH in the cytosol. Acyl CoA dehydrogenase  decanoyl CoA (EC 1.1.1, 1.3.99.3), encoded by WP_040662578.1 or WP_081579660.1.
- NAD+ + Dodecanoyl CoA n C120CoA <-> H+ + NADH + Trans Dodec 2 enoyl CoA in the cytosol. Acyl CoA dehydrogenase  dodecanoyl CoA, encoded by WP_040662578.1 or WP_081579660.1.

Subsystem: Lipids